One subsystem of Bacillota_E_sp_3 (MetabioinfomicsLab/Sanguineti_2025_code), a genome-scale metabolic model of an organism or community that the file does not name: 15 reactions and 1 gene.

reaction | equation | compartment | EC | gene rule | PMID
cellobiose glucohydrolase | H2O + CELB => 2 beta-D-Glucose | cytosol | 3.2.1.21 | mca_mca_bin_173119_contig_68636_3409_4707 | -
cellobiose glucohydrolase | H2O + CELB => 2 D-Glucose | cytosol | 3.2.1.21 | mca_mca_bin_173119_contig_68636_3409_4707 | -
beta-glucosidase (methyl-alpha-D-glucoside) | H2O + alpha-Methyl-D-glucoside <=> D-Glucose + Methanol | cytosol | 3.2.1.21 | mca_mca_bin_173119_contig_68636_3409_4707 | -
beta-glucosidase | H2O + beta-Methylglucoside <=> D-Glucose + Methanol | cytosol | 3.2.1.21 | mca_mca_bin_173119_contig_68636_3409_4707 | -
beta-D-Glucosyl-2-coumarinate glucohydrolase | H2O + beta-D-Glucosyl-2-coumarinate => D-Glucose + 2-Coumarinate | cytosol | 3.2.1.21 | mca_mca_bin_173119_contig_68636_3409_4707 | -
D-Glucoside glucohydrolase | H2O + D-Glucoside => D-Glucose + ROH | cytosol | 3.2.1.21 | mca_mca_bin_173119_contig_68636_3409_4707 | -
Cyanoglycoside glucohydrolase | H2O + Cyanoglycoside => D-Glucose + Cyanohydrin | cytosol | 3.2.1.21 | mca_mca_bin_173119_contig_68636_3409_4707 | -
cellobiose glucohydrolase | H2O + beta-Cellobiose => 2 beta-D-Glucose | cytosol | 3.2.1.21 | mca_mca_bin_173119_contig_68636_3409_4707 | -
cellobiose glucohydrolase | H2O + alpha-Cellobiose => 2 ALPHA-D-GLUCOSE | cytosol | 3.2.1.21 | mca_mca_bin_173119_contig_68636_3409_4707 | -
Cyanoglycoside glucohydrolase | H2O + Cyanoglycoside => beta-D-Glucose + Cyanohydrin | cytosol | 3.2.1.21 | mca_mca_bin_173119_contig_68636_3409_4707 | -
Cyanoglycoside glucohydrolase | H2O + Cyanoglycoside => Cyanohydrin + ALPHA-D-GLUCOSE | cytosol | 3.2.1.21 | mca_mca_bin_173119_contig_68636_3409_4707 | -
beta-D-Glucosyl-2-coumarinate glucohydrolase | H2O + beta-D-Glucosyl-2-coumarinate => beta-D-Glucose + 2-Coumarinate | cytosol | 3.2.1.21 | mca_mca_bin_173119_contig_68636_3409_4707 | -
beta-D-Glucosyl-2-coumarinate glucohydrolase | H2O + beta-D-Glucosyl-2-coumarinate => 2-Coumarinate + ALPHA-D-GLUCOSE | cytosol | 3.2.1.21 | mca_mca_bin_173119_contig_68636_3409_4707 | -
1,4-beta-D-Glucan glucohydrolase | H2O + Cellulose => beta-D-Glucose | cytosol | 3.2.1.21 | mca_mca_bin_173119_contig_68636_3409_4707 | -
Extracellular cellulose degradation | 499 H2O + Cellulose-e0 => 500 D-Glucose | extracellular space | 3.2.1.21 | mca_mca_bin_173119_contig_68636_3409_4707 | -

Subsystem: linamarin degradation